Cardiolipin Biosynthesis CL(10:0/10:0/25:1(9Z)/27:1(11Z)) (PW003737)

Organism: Saccharomyces cerevisiae S288C
Source: YMDB

Reactions of these enzymes among the pathway's metabolites
1. PA(10:0/10:0) + Hydrogen Ion + Cytidine triphosphate => Pyrophosphate + CDP-DG(10:0/10:0); enzyme: Phosphatidate cytidylyltransferase (CDS1), Phosphatidate cytidylyltransferase, mitochondrial (TAM41)
2. CDP-DG(10:0/10:0) + Glycerol 3-phosphate => PGP(10:0/10:0) + hydron + Cytidine monophosphate; enzyme: CDP-diacylglycerol--glycerol-3-phosphate 3-phosphatidyltransferase (PGS1)
3. PGP(10:0/10:0) + water => phosphate + PG(10:0/10:0); enzyme: Phosphatidylglycerophosphatase GEP4, mitochondrial (GEP4)
4. PG(10:0/10:0) + CDP-DG(25:1(9Z)/27:1(11Z)) => Cytidine monophosphate + Hydrogen Ion + CL(10:0/10:0/25:1(9Z)/27:1(11Z)); enzyme: Cardiolipin synthase (CRD1)
5. CL(10:0/10:0/25:1(9Z)/27:1(11Z)) => 1-MLCL(0:0/16:0/16:0/16:0); enzyme: Cld1p (N1P9W4)
6. 2-MLCL(16:0/16:0/16:0/0:0) => CL(10:0/10:0/25:1(9Z)/27:1(11Z)); enzyme: Taz1p (N1NWI7)

Proteins
Probable 1-acyl-sn-glycerol-3-phosphate acyltransferase (SLC1, YDL052C, P33333); Glycerol-3-phosphate O-acyltransferase 1 (GPT1, YBL011W, P32784); Glycerol-3-phosphate O-acyltransferase 2 (GPT2, YKR067W, P36148); Lysophospholipid acyltransferase (ALE1, YOR175C, Q08548); CDP-diacylglycerol--glycerol-3-phosphate 3-phosphatidyltransferase (PGS1, YCL004W, P25578); Phosphatidate cytidylyltransferase (CDS1, YBR029C, P38221); Cardiolipin synthase (CRD1, YDL142C, Q07560); Lipase 5 (TGL5, YOR081C, Q12043); Lipase 4 (TGL4, YKR089C, P36165); Phosphatidylglycerophosphatase GEP4, mitochondrial (GEP4, YHR100C, P38812); Taz1p (N1NWI7); Cld1p (N1P9W4); Mitochondrial distribution and morphology protein 35 (MDM35, YKL053C-A, O60200); Mitochondrial distribution and morphology protein 10 (MDM10, YAL010C, P18409); Maintenance of mitochondrial morphology protein 1 (MMM1, YLL006W, P41800); Mitochondrial distribution and morphology protein 34 (MDM34, YGL219C, P53083); Phosphatidate cytidylyltransferase, mitochondrial (TAM41, YGR046W, P53230); Protein UPS1, mitochondrial (UPS1, YLR193C, Q05776); Lysophosphatidic acid:oleoyl-CoA acyltransferase 1 (LOA1, YPR139C, Q06508); Mitochondrial distribution and morphology protein 12 (MDM12, YOL009C, Q92328)

Metabolites
Coenzyme A; Glycerol 3-phosphate; Pyrophosphate; LPA(16:0/0:0); Cytidine triphosphate; Palmityl-CoA; Dihydroxyacetone phosphate; Cytidine monophosphate; NADPH; NADP; hexadec-2-enoyl-CoA; palmitoyl-CoA; hydron; water; phosphate; PA(16:0/16:1(9Z)); CL(10:0/10:0/25:1(9Z)/27:1(11Z)); 1-MLCL(0:0/16:0/16:0/16:0); 2-MLCL(16:0/16:0/16:0/0:0); CDP-DG(10:0/10:0); CDP-DG(25:1(9Z)/27:1(11Z)); PA(10:0/10:0); Glycerone phosphate; PG(10:0/10:0); PGP(10:0/10:0)